One subsystem of AAA028N15 (celawson87/reverseEcology), a genome-scale metabolic model of an organism or community that the file does not name: 6 reactions and 5 genes.
The model file names no subsystems; reactions are grouped by the subsystem or pathway that their identifiers have in BiGG, VMH, KEGG or MetaCyc, so a group may be only a fragment of its pathway.

- 5-Aminolevulinate <-> L-Glutamate1-semialdehyde in the cytosol. (S)-4-Amino-5-oxopentanoate 4,5-aminomutase (EC 5.4.3.8), encoded by AAA028N15_CDS_584.
- ATP + L-Glutamate + H+ + tRNA-Glu -> PPi + AMP + L-Glutamyl-tRNA-Glu in the cytosol. L-Glutamate:tRNA(Glu) ligase (AMP-forming) (EC 6.1.1.17, 6.1.1.24), encoded by AAA028N15_CDS_327.
- Hydroxymethylbilane <-> H2O + UroporphyrinogenIII in the cytosol. Hydroxymethylbilane hydro-lyase(cyclizing) (EC 4.2.1.75), encoded by AAA028N15_CDS_82.
- 2 S-Adenosyl-L-methionine + UroporphyrinogenIII <-> 2 S-Adenosyl-homocysteine + 2 H+ + Precorrin 2 in the cytosol. S-Adenosyl-L-methionine:uroporphyrin-III C-methyltransferase (EC 2.1.1.107), encoded by AAA028N15_CDS_82.
- NAD + Precorrin 2 <-> NADH + H+ + Sirohydrochlorin in the cytosol. S-Adenosyl-L-methionine:uroporphyrin-III C-methyltransferase (EC 1.3.1.76), encoded by AAA028N15_CDS_82.
- O2 + 2 H+ + CoproporphyrinogenIII <-> 2 H2O + 2 CO2 + ProtoporphyrinogenIX in the cytosol. Coproporphyrinogen:oxygen oxidoreductase(decarboxylating) (EC 1.3.3.3), encoded by AAA028N15_CDS_238 or AAA028N15_CDS_938.

Genes: AAA028N15_CDS_82, AAA028N15_CDS_584, AAA028N15_CDS_327, AAA028N15_CDS_238, AAA028N15_CDS_938

Subsystem: Porphyrin and chlorophyll metabolism